One subsystem of 2026093.4 (emmamglass/bacterialvaginosis_interactions), a genome-scale metabolic model of Bifidobacteriaceae bacterium NR016: 3 reactions and 3 genes.
The model file names no subsystems; reactions are grouped by the subsystem or pathway that their identifiers have in BiGG, VMH, KEGG or MetaCyc, so a group may be only a fragment of its pathway.
The model names genes by KEGG entries, such as gva:HMPREF0424_0902. These are probably homologs, not this organism's own genes.

1. Transketolase, Putative, EC 2.2.1.1
   D-fructose-6-phosphate + Glyceraldehyde3-phosphate <=> D-Xylulose5-phosphate + D-Erythrose4-phosphate  (cytosol)
   Genes: gva:HMPREF0424_0902

2. Sedoheptulose 1,7-Bisphosphate D-Glyceraldehyde-3-Phosphate-Lyase, EC 4.1.2.-, 4.1.2.13
   Glycerone-phosphate + D-Erythrose4-phosphate <=> Sedoheptulose 1,7-bisphosphate  (cytosol)
   Genes: gva:HMPREF0424_0114

3. D-fructose-6-phosphate D-erythrose-4-phosphate-lyase (adding phosphate, acetyl-phosphate-forming), EC 4.1.2.22
   6-O-phosphonato-beta-D-fructofuranose + Phosphate => H2O + Acetylphosphate + D-Erythrose4-phosphate  (cytosol)
   Genes: gva:HMPREF0424_0625

Subsystem: Carbon fixation in photosynthetic organisms